SRR9206143.asm1 (Gibbons-Lab/2021_microbiome_course_data): Glyoxylate and dicarboxylate metabolism
Organism: an organism or community that the file does not name
3 reactions and 6 genes.
The model file names no subsystems; reactions are grouped by the subsystem or pathway that their identifiers have in BiGG, VMH, KEGG or MetaCyc, so a group may be only a fragment of its pathway.

1. 2-dehydro-3-deoxy-phosphogluconate aldolase (DDPGA), EC 4.1.3.16, 4.1.3.42
   4 Hydroxy 2 oxoglutarate <=> Glyoxylate + Pyruvate  (cytosol)
   Genes: k141_119_188

2. Glyoxylate oxidase (GLXO1)
   Glyoxylate + H2O + NAD+ => 2 H+ + NADH + Oxalate  (cytosol)
   Genes: k141_31_36 or k141_51_13

3. (3R)-3-Hydroxybutanoyl-CoA hydro-lyase (HBCHLR), EC 4.2.1.55
   (R)-3-Hydroxybutyryl-CoA <=> Crotonoyl-CoA + H2O  (cytosol)
   Genes: k141_19_28 or k141_22_58 or k141_61_12